One subsystem of (lab-lla)-(iLLA516).seqplus (SystemsBioinformatics/cbmpy-metadraft-templates), a genome-scale metabolic model of an organism or community that the file does not name: 3 reactions and 2 genes.
The model file names no subsystems; reactions are grouped by the subsystem or pathway that their identifiers have in BiGG, VMH, KEGG or MetaCyc, so a group may be only a fragment of its pathway.

- ITP + Uridine => IDP + UMP + H in the cytosol. uridine kinase ITPUridine (EC 2.7.1.48), encoded by COBRAProtein29 [LLMG_RS03940].
- alpha D Ribose 1 phosphate + Cytosine <=> Phosphate + Cytidine in the cytosol. pyrimidine nucleoside phosphorylase cytosine (EC 2.4.2.2), encoded by COBRAProtein93 [LLMG_RS05380].
- ITP + Cytidine => IDP + CMP + H in the cytosol. cytidine kinase ITP (EC 2.7.1.48), encoded by COBRAProtein29 [LLMG_RS03940].

Subsystem: Pyrimidine metabolism